purine ribonucleosides degradation in an organism or community that the file does not name
Subsystem of output_orthofinder_from_ec042 (PaulineGHG/aucomana), a genome-scale metabolic model of an organism or community that the file does not name. It holds 6 reactions and 3 genes.

1. adenosine deaminase (ADENODEAMIN-RXN)
   adenosine + H+ + H2O => inosine + ammonium  (cytosol)
   Genes: ECIAI1_1674

2. purine nucleoside phosphorylase (INOPHOSPHOR-RXN)
   inosine + phosphate <=> hypoxanthine + α-D-ribose-1-phosphate  (cytosol)
   Genes: ECIAI1_4607

3. purine nucleoside phosphorylase (ADENPHOSPHOR-RXN)
   adenosine + phosphate <=> adenine + α-D-ribose-1-phosphate  (cytosol)
   Genes: ECIAI1_4607

4. phosphopentomutase (PPENTOMUT-RXN)
   α-D-ribose-1-phosphate <=> D-ribose 5-phosphate  (cytosol)
   Genes: ECIAI1_4606

5. purine nucleoside phosphorylase (RXN0-5199)
   guanosine + phosphate <=> guanine + α-D-ribose-1-phosphate  (cytosol)
   Genes: ECIAI1_4607

6. purine nucleoside phosphorylase (XANTHOSINEPHOSPHORY-RXN)
   xanthosine + phosphate => xanthine + α-D-ribose-1-phosphate  (cytosol)
   Genes: ECIAI1_4607